One subsystem of Path2Models BMID000000142074, a genome-scale metabolic model of Chlamydophila psittaci (strain ATCC VR-125 / 6BC): 19 reactions and 23 genes.
The model assigns no subsystems; reactions are grouped by the KEGG pathway of their KEGG reaction, so a group may be only a fragment of its pathway. Arrows are two-way because the pipeline did not curate directions.

reaction | equation | compartment | EC | gene rule | PMID
Acetyl-CoA:carbon-dioxide ligase (ADP-forming) | H(+) + malonyl-CoA(5-) + ADP + phosphate ⇌ acetyl-CoA(4-) + ATP + bicarbonate | intracellular | 6.4.1.2 | accD or G5O_RS07060 or accB or accC | -
acetyl-CoA:enzyme N6-(dihydrolipoyl)lysine S-acetyltransferase | dihydrolipoylprotein + acetyl-CoA(4-) ⇌ CoA + [Dihydrolipoyllysine-residue acetyltransferase] S-acetyldihydrolipoyllysine | intracellular | 2.3.1.12 | G5O_RS07540 or G5O_RS07545 or pdhA or lpdA | -
R03270 | H(+) + [Dihydrolipoyllysine-residue acetyltransferase] S-acetyldihydrolipoyllysine + Thiamine diphosphate ⇌ 2-Hydroxyethyl-ThPP + Enzyme N6-(lipoyl)lysine | intracellular | 1.2.4.1 | G5O_RS07545 or pdhA or G5O_RS07540 or lpdA | -
pyruvate:thiamin diphosphate acetaldehydetransferase (decarboxylating) | H(+) + H(+) + pyruvate + Thiamine diphosphate ⇌ CO(2) + 2-Hydroxyethyl-ThPP | intracellular | 1.2.4.1, 2.2.1.6, 4.1.1.1 | G5O_RS07545 or pdhA or G5O_RS07540 or lpdA | -
GTP:oxaloacetate carboxy-lyase (adding GTP;phosphoenolpyruvate-forming) | H(+) + oxaloacetate + GTP ⇌ CO(2) + GDP(2-) + phosphoenolpyruvate | intracellular | 4.1.1.32 | G5O_RS09725 or MetaCyc_GC1A_960_MONOMER | -
ITP:oxaloacetate carboxy-lyase (adding ITP; phosphoenolpyruvate-forming) | H(+) + CO(2) + phosphoenolpyruvate + IDP ⇌ ITP(3-) + oxaloacetate | intracellular | 4.1.1.32, 4.1.1.49 | G5O_RS09725 | -
(S)-malate:NAD+ oxidoreductase | H(+) + NADH(2-) + oxaloacetate ⇌ NAD(+) + (S)-malate | intracellular | 1.1.1.299, 1.1.1.37, 1.1.1.38 | G5O_RS08805 | -
(S)-malate hydro-lyase (fumarate-forming) | H2O + fumarate(2-) ⇌ (S)-malate | intracellular | 4.2.1.2 | fumC or MetaCyc_GC1A_209_MONOMER | -
(S)-malate:NADP+ oxidoreductase | H(+) + oxaloacetate + NADPH ⇌ NADP(+) + (S)-malate | intracellular | 1.1.1.299, 1.1.1.82 | G5O_RS08805 | -
enzyme N6-(dihydrolipoyl)lysine:NAD+ oxidoreductase | H(+) + NADH(2-) + Enzyme N6-(lipoyl)lysine ⇌ dihydrolipoylprotein + NAD(+) | intracellular | 1.8.1.4 | lpdA or G5O_RS06280 or G5O_RS07260 or sucB or G5O_RS06800 or G5O_RS07540 or G5O_RS07545 or pdhA | -
acetaldehyde:NAD+ oxidoreductase (CoA-acetylating) | H(+) + NADH(2-) + acetyl-CoA(4-) ⇌ CoA + acetaldehyde + NAD(+) | intracellular | 1.2.1.10 | - | -
ATP:oxaloacetate carboxy-lyase (transphosphorylating;phosphoenolpyruvate-forming) | CO(2) + ADP + phosphoenolpyruvate ⇌ ATP + oxaloacetate | intracellular | 4.1.1.49 | G5O_RS09725 | -
phosphate:oxaloacetate carboxy-lyase (adding phosphate;phosphoenolpyruvate-forming) | H(+) + oxaloacetate + phosphate ⇌ CO(2) + H2O + phosphoenolpyruvate | intracellular | 4.1.1.31 | G5O_RS09725 | -
pyruvate:ferredoxin 2-oxidoreductase (CoA-acetylating) | H(+) + CO(2) + reduced ferredoxin + acetyl-CoA(4-) ⇌ CoA + oxidized ferredoxin + pyruvate | intracellular | 1.2.7.-, 1.2.7.1 | G5O_RS07540 or G5O_RS07545 or pdhA or lpdA | -
ATP:pyruvate 2-O-phosphotransferase | pyruvate + ATP ⇌ H(+) + ADP + phosphoenolpyruvate | intracellular | 2.7.1.40 | pyk or ndk or MetaCyc_GC1A_730_MONOMER | -
NTP:pyruvate O2-phosphotransferase | pyruvate + ribonucleoside triphosphate ⇌ ribonucleoside diphosphate + phosphoenolpyruvate | intracellular | 2.7.1.40 | pyk | -
ATP:pyruvate,water phosphotransferase | H2O + pyruvate + ATP ⇌ 2 H(+) + AMP + phosphoenolpyruvate + phosphate | intracellular | 2.7.9.2 | pyk | -
Acetyl-CoA:formate C-acetyltransferase | CoA + pyruvate ⇌ acetyl-CoA(4-) + formate | intracellular | 1.97.1.4, 2.3.1.54 | G5O_RS07540 or G5O_RS07545 or pdhA or lpdA | -
Succinate:ubiquinone oxidoreductase | succinate(2-) + Ubiquinone ⇌ Ubiquinol + fumarate(2-) | intracellular | 1.3.5.1 | sdhB or sdhA or G5O_RS10005 | -

Subsystem: Pyruvate metabolism